A KEGG organism pathway
Organism: Psychrobacter sp. PAMC27889 (Prokaryotes > Bacteria > other Gammaproteobacteria > Psychrobacter)
Genes are placed on KEGG's reference pathway by orthology. The organism may not use every step.
Only part of this genome's gene assignments is listed here.

[Reaction sequence 1]
1) ADP => dADP. dADP + Thioredoxin disulfide + H2O <=> Thioredoxin + ADP (R02017, EC 1.17.4.1). Catalysed by ribonucleoside-diphosphate reductase alpha chain: nrdA (E5677_07980); ribonucleoside-diphosphate reductase beta chain: nrdB (E5677_07995).
2) dADP <=> dATP. ATP + dADP <=> ADP + dATP (R01137, EC 2.7.4.6). Catalysed by nucleoside-diphosphate kinase: E5677_09690.
3) New starting compound: GDP => dGDP. dGDP + Thioredoxin disulfide + H2O <=> GDP + Thioredoxin (R02019, EC 1.17.4.1). Catalysed by ribonucleoside-diphosphate reductase alpha chain: nrdA; ribonucleoside-diphosphate reductase beta chain: nrdB.
4) dGDP <=> dGTP. ATP + dGDP <=> ADP + dGTP (R01857, EC 2.7.4.6). Catalysed by nucleoside-diphosphate kinase: E5677_09690.
5) New starting compound: CDP => dCDP. dCDP + Thioredoxin disulfide + H2O <=> Thioredoxin + CDP (R02024, EC 1.17.4.1). Catalysed by ribonucleoside-diphosphate reductase alpha chain: nrdA; ribonucleoside-diphosphate reductase beta chain: nrdB.
6) dCDP <=> dCTP. ATP + dCDP <=> ADP + dCTP (R02326, EC 2.7.4.6). Catalysed by nucleoside-diphosphate kinase: E5677_09690.
7) New starting compound: UDP <=> dUDP. dUDP + Thioredoxin disulfide + H2O <=> Thioredoxin + UDP (R02018, EC 1.17.4.1). Catalysed by ribonucleoside-diphosphate reductase alpha chain: nrdA; ribonucleoside-diphosphate reductase beta chain: nrdB.
8) dUDP <=> dUTP. ATP + dUDP <=> ADP + dUTP (R02331, EC 2.7.4.6). Catalysed by nucleoside-diphosphate kinase: E5677_09690.

[Reaction sequence 2]
1) UDP <=> dUDP. Reaction R02018 (nrdA, nrdB), as in step 7 of reaction sequence 1.
2) dUDP <=> dUTP. Reaction R02331 (E5677_09690), as in step 8 of reaction sequence 1.
3) dUTP => dUMP. dUTP + H2O <=> dUMP + Diphosphate (R02100, EC 3.6.1.23). Catalysed by dUTP diphosphatase: E5677_10025.
4) dUMP => dTMP. dUMP + 5,10-Methylenetetrahydrofolate <=> Dihydrofolate + dTMP (R02101, EC 2.1.1.45). Catalysed by thymidylate synthase: E5677_00595.
5) dTMP => dTDP. ATP + dTMP <=> ADP + dTDP (R02094, EC 2.7.4.9). Catalysed by dTMP kinase: tmk (E5677_12555).
6) dTDP <=> dTTP. ATP + dTDP <=> ADP + dTTP (R02093, EC 2.7.4.6). Catalysed by nucleoside-diphosphate kinase: E5677_09690.

[Reaction sequence 3]
1) IMP => Xanthosine 5'-phosphate. IMP + NAD+ + H2O <=> Xanthosine 5'-phosphate + NADH + H+ (R01130, EC 1.1.1.205). Catalysed by IMP dehydrogenase: guaB (E5677_05650).
2) Xanthosine 5'-phosphate => GMP. ATP + Xanthosine 5'-phosphate + Ammonia <=> AMP + Diphosphate + GMP (R01230, EC 6.3.5.2). Catalysed by GMP synthase (glutamine-hydrolysing): guaA (E5677_13390). Alternatively: ATP + Xanthosine 5'-phosphate + L-Glutamine + H2O <=> AMP + Diphosphate + GMP + L-Glutamate (R01231, EC 6.3.5.2). Catalysed by GMP synthase (glutamine-hydrolysing): guaA.
3) GMP <=> GDP. ATP + GMP <=> ADP + GDP (R00332, EC 2.7.4.8). Catalysed by guanylate kinase: E5677_02285.
4) GDP <=> GTP. ATP + GDP <=> ADP + GTP (R00330, EC 2.7.4.6). Catalysed by nucleoside-diphosphate kinase: E5677_09690.

[Reaction sequence 4]
1) UMP <=> UDP. ATP + UMP <=> ADP + UDP (R00158, EC 2.7.4.22). Catalysed by uridylate kinase: pyrH (E5677_09385).
2) UDP <=> UTP. ATP + UDP <=> ADP + UTP (R00156, EC 2.7.4.6). Catalysed by nucleoside-diphosphate kinase: E5677_09690.
3) UTP => CTP. ATP + UTP + Ammonia <=> ADP + Orthophosphate + CTP (R00571, EC 6.3.4.2). Catalysed by CTP synthase: E5677_02930. Alternatively: ATP + UTP + L-Glutamine + H2O <=> ADP + Orthophosphate + CTP + L-Glutamate (R00573, EC 6.3.4.2). Catalysed by CTP synthase: E5677_02930.
4) CTP <=> CDP. ATP + CDP <=> ADP + CTP (R00570, EC 2.7.4.6). Catalysed by nucleoside-diphosphate kinase: E5677_09690.

[Reaction sequence 5 (genes listed for only part of it)]
1) AMP => IMP. Reaction R00181.
2) IMP => Inosine. IMP + H2O <=> Inosine + Orthophosphate (R01126, EC 3.1.3.5). Catalysed by 5'-nucleotidase: E5677_00895; 5'/3'-nucleotidase: surE (E5677_09630).
3) From the substrate of step 1: AMP => Adenosine. AMP + H2O <=> Adenosine + Orthophosphate (R00183, EC 3.1.3.5). Catalysed by 5'-nucleotidase: E5677_00895; 5'/3'-nucleotidase: surE.
4) Adenosine => Inosine. Adenosine + H2O <=> Inosine + Ammonia (R01560, EC 3.5.4.4). Catalysed by purine-nucleoside/S-methyl-5'-thioadenosine phosphorylase / adenosine deaminase: E5677_07940.
5) Inosine <=> Hypoxanthine. Inosine + Orthophosphate <=> Hypoxanthine + alpha-D-Ribose 1-phosphate (R01863, EC 2.4.2.1). Catalysed by purine-nucleoside/S-methyl-5'-thioadenosine phosphorylase / adenosine deaminase: E5677_07940; purine/pyrimidine-nucleoside phosphorylase: E5677_04725, E5677_13095.
6) Hypoxanthine => Xanthine. Hypoxanthine + NAD+ + H2O <=> Xanthine + NADH + H+ (R01768, EC 1.17.1.4). Catalysed by xanthine dehydrogenase YagR molybdenum-binding subunit: E5677_02635; xanthine dehydrogenase YagS FAD-binding subunit: E5677_02630; xanthine dehydrogenase YagT iron-sulfur-binding subunit: E5677_02625.
7) Xanthine => Urate. Xanthine + NAD+ + H2O <=> Urate + NADH + H+ (R02103, EC 1.17.1.4). Catalysed by xanthine dehydrogenase YagR molybdenum-binding subunit: E5677_02635; xanthine dehydrogenase YagS FAD-binding subunit: E5677_02630; xanthine dehydrogenase YagT iron-sulfur-binding subunit: E5677_02625.

[Reaction sequence 6]
1) IMP => N6-(1,2-Dicarboxyethyl)-AMP. GTP + IMP + L-Aspartate <=> GDP + Orthophosphate + N6-(1,2-Dicarboxyethyl)-AMP (R01135, EC 6.3.4.4). Catalysed by adenylosuccinate synthase: E5677_09695.
2) N6-(1,2-Dicarboxyethyl)-AMP => AMP. N6-(1,2-Dicarboxyethyl)-AMP <=> Fumarate + AMP (R01083, EC 4.3.2.2). Catalysed by adenylosuccinate lyase: purB (E5677_07875).
3) AMP <=> ADP. ATP + AMP <=> 2 ADP (R00127, EC 2.7.4.3). Catalysed by adenylate kinase: E5677_03745.
4) ADP <=> ATP. ATP + NDP <=> ADP + Nucleoside triphosphate (R00331, EC 2.7.4.6). Catalysed by nucleoside-diphosphate kinase: E5677_09690.

[Reaction sequence 7 (genes listed for only part of it)]
1) GMP => Guanosine. GMP + H2O <=> Guanosine + Orthophosphate (R01227, EC 3.1.3.5). Catalysed by 5'-nucleotidase: E5677_00895; 5'/3'-nucleotidase: surE.
2) Guanosine <=> Guanine. Guanosine + Orthophosphate <=> Guanine + alpha-D-Ribose 1-phosphate (R02147, EC 2.4.2.1). Catalysed by purine-nucleoside/S-methyl-5'-thioadenosine phosphorylase / adenosine deaminase: E5677_07940; purine/pyrimidine-nucleoside phosphorylase: E5677_04725, E5677_13095.
3) Guanine => Xanthine. Reaction R01676.
4) Xanthine => Urate. Reaction R02103 (E5677_02635, E5677_02630, E5677_02625), as in step 7 of reaction sequence 5.

[Further reactions]
  Adenine <=> AMP. AMP + Diphosphate <=> Adenine + 5-Phospho-alpha-D-ribose 1-diphosphate (R00190, EC 2.4.2.7). Catalysed by adenine phosphoribosyltransferase: E5677_07555.
  Adenine => Hypoxanthine. Adenine + H2O <=> Hypoxanthine + Ammonia (R01244, EC 3.5.4.2). Catalysed by adenine deaminase: E5677_10805.
  Hypoxanthine => IMP. IMP + Diphosphate <=> Hypoxanthine + 5-Phospho-alpha-D-ribose 1-diphosphate (R01132, EC 2.4.2.8). Catalysed by hypoxanthine phosphoribosyltransferase: E5677_06840.
  dGTP => Deoxyguanosine. dGTP + H2O <=> Deoxyguanosine + Triphosphate (R01856, EC 3.1.5.1). Catalysed by dGTPase: E5677_03540, E5677_08500.
  dGMP => Deoxyguanosine. dGMP + H2O <=> Deoxyguanosine + Orthophosphate (R01968, EC 3.1.3.5). Catalysed by 5'-nucleotidase: E5677_00895; 5'/3'-nucleotidase: surE.
  Guanine => GMP. GMP + Diphosphate <=> Guanine + 5-Phospho-alpha-D-ribose 1-diphosphate (R01229, EC 2.4.2.8). Catalysed by hypoxanthine phosphoribosyltransferase: E5677_06840.
  dGMP <=> dGDP. ATP + dGMP <=> ADP + dGDP (R02090, EC 2.7.4.8). Catalysed by guanylate kinase: E5677_02285.
  Uracil => UMP. UMP + Diphosphate <=> Uracil + 5-Phospho-alpha-D-ribose 1-diphosphate (R00966, EC 2.4.2.9). Catalysed by uracil phosphoribosyltransferase: E5677_00845.
  UMP => Uridine. UMP + H2O <=> Uridine + Orthophosphate (R00963, EC 3.1.3.5). Catalysed by 5'-nucleotidase: E5677_00895; 5'/3'-nucleotidase: surE.
  Uridine <=> Uracil. Uridine + Orthophosphate <=> Uracil + alpha-D-Ribose 1-phosphate (R01876, EC 2.4.2.2). Catalysed by purine/pyrimidine-nucleoside phosphorylase: E5677_04725, E5677_13095.
  CMP => Cytidine. CMP + H2O <=> Cytidine + Orthophosphate (R00511, EC 3.1.3.5). Catalysed by 5'-nucleotidase: E5677_00895; 5'/3'-nucleotidase: surE.
  CMP <=> CDP. ATP + CMP <=> ADP + CDP (R00512, EC 2.7.4.25). Catalysed by CMP/dCMP kinase: E5677_09180.
  Cytidine <=> Cytosine. Cytidine + Orthophosphate <=> Cytosine + alpha-D-Ribose 1-phosphate (R02296, EC 2.4.2.2). Catalysed by purine/pyrimidine-nucleoside phosphorylase: E5677_04725, E5677_13095.
  dUMP => dUDP. ATP + dUMP <=> ADP + dUDP (R02098, EC 2.7.4.9). Catalysed by dTMP kinase: tmk.
  dUMP => Deoxyuridine. dUMP + H2O <=> Deoxyuridine + Orthophosphate (R02102, EC 3.1.3.5). Catalysed by 5'-nucleotidase: E5677_00895; 5'/3'-nucleotidase: surE.
  dCMP => Deoxycytidine. dCMP + H2O <=> Deoxycytidine + Orthophosphate (R01664, EC 3.1.3.5). Catalysed by 5'-nucleotidase: E5677_00895; 5'/3'-nucleotidase: surE.
  dCMP <=> dCDP. ATP + dCMP <=> ADP + dCDP (R01665, EC 2.7.4.25). Catalysed by CMP/dCMP kinase: E5677_09180.
  dCTP => dUTP. dCTP + H2O <=> dUTP + Ammonia (R02325, EC 3.5.4.13). Catalysed by dCTP deaminase: E5677_08770.
  dTMP => Thymidine. dTMP + H2O <=> Thymidine + Orthophosphate (R01569, EC 3.1.3.5). Catalysed by 5'-nucleotidase: E5677_00895; 5'/3'-nucleotidase: surE.
  Thymidine <=> Thymine. Thymidine + Orthophosphate <=> Thymine + 2-Deoxy-D-ribose 1-phosphate (R01570, EC 2.4.2.2). Catalysed by purine/pyrimidine-nucleoside phosphorylase: E5677_04725, E5677_13095.
  dTTP => dTMP. dTTP + H2O <=> dTMP + Diphosphate (R11323, EC 3.6.1.9, 3.6.1.-). Catalysed by nucleoside triphosphate diphosphatase: mazG (E5677_12740); nucleoside triphosphate pyrophosphatase: maf (E5677_10585).
  Adenosine <=> Adenine. Adenosine + Orthophosphate <=> Adenine + alpha-D-Ribose 1-phosphate (R01561, EC 2.4.2.1). Catalysed by purine-nucleoside/S-methyl-5'-thioadenosine phosphorylase / adenosine deaminase: E5677_07940; purine/pyrimidine-nucleoside phosphorylase: E5677_04725, E5677_13095.
  Xanthine => Xanthosine 5'-phosphate. Xanthosine 5'-phosphate + Diphosphate <=> Xanthine + 5-Phospho-alpha-D-ribose 1-diphosphate (R02142, EC 2.4.2.8). Catalysed by hypoxanthine phosphoribosyltransferase: E5677_06840.
  Xanthosine 5'-phosphate => Xanthosine. Xanthosine 5'-phosphate + H2O <=> Xanthosine + Orthophosphate (R02719, EC 3.1.3.5). Catalysed by 5'-nucleotidase: E5677_00895; 5'/3'-nucleotidase: surE.
  Xanthosine <=> Xanthine. Xanthosine + Orthophosphate <=> Xanthine + alpha-D-Ribose 1-phosphate (R02297, EC 2.4.2.1). Catalysed by purine/pyrimidine-nucleoside phosphorylase: E5677_04725, E5677_13095.
  ATP => AMP. ATP + H2O <=> AMP + Diphosphate (R00087, EC 3.6.1.9). Catalysed by nucleoside triphosphate diphosphatase: mazG.
  GTP => GMP. GTP + H2O <=> GMP + Diphosphate (R00426, EC 3.6.1.9). Catalysed by nucleoside triphosphate diphosphatase: mazG.
  UTP => UMP. UTP + H2O <=> UMP + Diphosphate (R00662, EC 3.6.1.9, 3.6.1.-). Catalysed by nucleoside triphosphate diphosphatase: mazG; nucleoside triphosphate pyrophosphatase: maf.
  CTP => CMP. CTP + H2O <=> CMP + Diphosphate (R00515, EC 3.6.1.9, 3.6.1.-). Catalysed by nucleoside triphosphate diphosphatase: mazG; nucleoside triphosphate pyrophosphatase: maf.
  XTP => Xanthosine 5'-phosphate. XTP + H2O <=> Xanthosine 5'-phosphate + Diphosphate (R02720, EC 3.6.1.66). Catalysed by XTP/dITP diphosphohydrolase: rdgB (E5677_01025).
  dIDP <=> dITP. ATP + dIDP <=> ADP + dITP (R03530, EC 2.7.4.6). Catalysed by nucleoside-diphosphate kinase: E5677_09690.
  dITP => 2'-Deoxyinosine 5'-phosphate. dITP + H2O <=> 2'-Deoxyinosine 5'-phosphate + Diphosphate (R03531, EC 3.6.1.66). Catalysed by XTP/dITP diphosphohydrolase: rdgB.
  2'-Deoxyinosine 5'-phosphate => Deoxyinosine. 2'-Deoxyinosine 5'-phosphate + H2O <=> Deoxyinosine + Orthophosphate (R12958, EC 3.1.3.5). Catalysed by 5'-nucleotidase: E5677_00895; 5'/3'-nucleotidase: surE.
  IDP <=> ITP. ATP + IDP <=> ADP + ITP (R00722, EC 2.7.4.6). Catalysed by nucleoside-diphosphate kinase: E5677_09690.
  dAMP <=> dADP. ATP + dAMP <=> ADP + dADP (R01547, EC 2.7.4.3). Catalysed by adenylate kinase: E5677_03745.
  dAMP => Deoxyadenosine. dAMP + H2O <=> Deoxyadenosine + Orthophosphate (R02088, EC 3.1.3.5). Catalysed by 5'-nucleotidase: E5677_00895; 5'/3'-nucleotidase: surE.

This pathway is Nucleotide metabolism - Psychrobacter sp. PAMC27889.
KEGG pathway psyp01232
Class: Pathway map

[Modules complete in this genome]
  Adenine ribonucleotide biosynthesis, IMP => ADP,ATP (M00049)
  Guanine ribonucleotide biosynthesis, IMP => GDP,GTP (M00050)
  Pyrimidine ribonucleotide biosynthesis, UMP => UDP/UTP,CDP/CTP (M00052)
  Deoxyribonucleotide biosynthesis, ADP/GDP/CDP/UDP => dATP/dGTP/dCTP/dUTP (M00053)
  Pyrimidine deoxyribonucleotide biosynthesis, UDP => dTTP (M00938)
  Adenine ribonucleotide degradation, AMP => Urate (M00958)
